Tyrosine, Tryptophan, and Phenylalanine Metabolism in Treponema medium ATCC 700293
Subsystem of EMBL GEMs Treponema medium ATCC 700293, a genome-scale metabolic model of Treponema medium ATCC 700293. It holds 13 reactions and 8 genes.
The model file names no subsystems; reactions are grouped by the subsystem or pathway that their identifiers have in BiGG, VMH, KEGG or MetaCyc, so a group may be only a fragment of its pathway.

1. 3-deoxy-D-arabino-heptulosonate 7-phosphate synthetase, EC 2.5.1.54
   D-Erythrose 4-phosphate + H2O + Phosphoenolpyruvate → 2-Dehydro-3-deoxy-D-arabino-heptonate 7-phosphate + Phosphate  (cytosol)
   Genes: WP_016523331.1

2. 3-dehydroquinate synthase, EC 4.2.3.4
   2-Dehydro-3-deoxy-D-arabino-heptonate 7-phosphate → 3-Dehydroquinate + Phosphate  (cytosol)
   Genes: WP_016523865.1

3. 3-dehydroquinate dehydratase, irreversible, EC 4.2.1.10
   3-Dehydroquinate → 3-Dehydroshikimate + H2O  (cytosol)

4. Shikimate dehydrogenase, EC 1.1.1.282
   3-Dehydroshikimate + H+ + NADPH ⇌ NADP+ + Shikimate  (cytosol)
   Genes: WP_040859525.1

5. Shikimate kinase, EC 2.7.1.71
   ATP + Shikimate → ADP + H+ + Shikimate 5-phosphate  (cytosol)
   Genes: WP_016522228.1

6. 3-phosphoshikimate 1-carboxyvinyltransferase, EC 2.5.1.19
   Phosphoenolpyruvate + Shikimate 5-phosphate ⇌ 5-O-(1-Carboxyvinyl)-3-phosphoshikimate + Phosphate  (cytosol)
   Genes: WP_016523722.1

7. Chorismate synthase, EC 4.2.3.5
   5-O-(1-Carboxyvinyl)-3-phosphoshikimate → Chorismate + Phosphate  (cytosol)
   Genes: WP_016523136.1

8. Chorismate mutase, EC 5.4.99.5
   Chorismate → Prephenate  (cytosol)
   Genes: WP_016670487.1

9. Prephenate dehydrogenase, EC 1.3.1.12
   NAD+ + Prephenate → 3-(4-Hydroxyphenyl)pyruvate + CO2 + NADH  (cytosol)

10. Tyrosine transaminase, EC 2.6.1.1, 2.6.1.5, 2.6.1.57
   2-Oxoglutarate + L-Tyrosine ⇌ 3-(4-Hydroxyphenyl)pyruvate + L-Glutamate  (cytosol)

11. Indole 3 pyruvate decarboxylase, EC 4.1.1.74
   H+ + Indolepyruvate ⇌ CO2 + Indole 3 acetaldehyde  (cytosol)

12. Indolepyruvate ferredoxin oxidoreductase
   CoA + Indolepyruvate + Ferredoxin (oxidized form 4:2) ⇌ CO2 + H+ + Ferredoxin (reduced form 4:2) + S-2-(indol-3-yl)acetyl-CoA  (cytosol)

13. Tryptophanase (L-tryptophan), EC 4.1.99.1
   H2O + L-Tryptophan ⇌ Indole + Ammonium + Pyruvate  (cytosol)
   Genes: WP_016522875.1